One subsystem of Lactobacillus animalis KCTC 3501 = DSM 20602 (Tjmoutinho/Lactobacillus), a genome-scale metabolic model of Ligilactobacillus animalis KCTC 3501 = DSM 20602: 3 reactions and 1 gene.
The model file names no subsystems; reactions are grouped by the subsystem or pathway that their identifiers have in BiGG, VMH, KEGG or MetaCyc, so a group may be only a fragment of its pathway.

reaction | equation | compartment | EC | gene rule | PMID
L-Isoleucine:2-oxoglutarate aminotransferase | 2-Oxoglutarate + L-Isoleucine <-> L-Glutamate + 3MOP | cytosol | 2.6.1.42 | 930942_._11_._peg_._587 | -
L-Valine:2-oxoglutarate aminotransferase | 2-Oxoglutarate + L-Valine <-> L-Glutamate + 3-Methyl-2-oxobutanoate | cytosol | 2.6.1.42, 2.6.1.6 | 930942_._11_._peg_._587 | -
L-Leucine:2-oxoglutarate aminotransferase | 2-Oxoglutarate + L-Leucine <-> L-Glutamate + 4MOP | cytosol | 2.6.1.42, 2.6.1.6, 2.6.1.67 | 930942_._11_._peg_._587 | -

Subsystem: Valine, leucine and isoleucine degradation